Folate biosynthesis in an organism or community that the file does not name
Subsystem of AB141P03_SEED_model (joshamilton/Hamilton_acI_2017), a genome-scale metabolic model of an organism or community that the file does not name. It holds 9 reactions and 5 genes.
The model file names no subsystems; reactions are grouped by the subsystem or pathway that their identifiers have in BiGG, VMH, KEGG or MetaCyc, so a group may be only a fragment of its pathway.

reaction | equation | compartment | EC | gene rule | PMID
rxn00302_c0: GTP 7,8-8,9-dihydrolase | H2O + GTP => Formamidopyrimidine nucleoside triphosphate | cytosol_0 | 3.5.4.16 | AB141P03_CDS_554 | -
rxn03419_c0: Formamidopyrimidine nucleoside triphosphate 7,8-8,9-dihydrolase | H2O + Formamidopyrimidine nucleoside triphosphate <=> H+ + 2,5-Diaminopyrimidine nucleoside triphosphate + Formate | cytosol_0 | 3.5.4.16 | AB141P03_CDS_554 | -
rxn03421_c0: GTP 7,8-8,9-dihydrolase | 2,5-Diaminopyrimidine nucleoside triphosphate <=> 2,5-Diamino-6-(5'-triphosphoryl-3',4'-trihydroxy-2'-oxopentyl)- amino-4-oxopyrimidine | cytosol_0 | 6.-.-.- | AB141P03_CDS_554 | -
rxn03174_c0: 2-Amino-4-hydroxy-6-(erythro-1,2,3-trihydroxypropyl) | 2,5-Diamino-6-(5'-triphosphoryl-3',4'-trihydroxy-2'-oxopentyl)- amino-4-oxopyrimidine => H2O + 7,8-Dihydroneopterin 3'-triphosphate | cytosol_0 | 3.5.4.16 | AB141P03_CDS_554 | -
rxn02504_c0: 2-Amino-4-hydroxy-6-(D-erythro-1,2,3-trihydroxypropyl)-7,8- | Dihydroneopterin <=> 6-hydroxymethyl dihydropterin + Glycolaldehyde | cytosol_0 | 4.1.2.25 | AB141P03_CDS_1224 or AB141P03_CDS_1225 | -
rxn02200_c0: 2-Amino-4-hydroxy-6-hydroxymethyl-7,8-dihydropteridine:4- | 6-hydroxymethyl dihydropterin + ABEE <=> Dihydropteroate + H2O | cytosol_0 | 2.5.1.15 | AB141P03_CDS_1226 | -
rxn02503_c0: ATP:2-amino-4-hydroxy-6-hydroxymethyl-7,8-dihydropteridine | 6-hydroxymethyl dihydropterin + ATP <=> AMP + 2-Amino-4-hydroxy-6-hydroxymethyl-7-8-dihydropteridinediphosphate | cytosol_0 | 2.7.6.3 | AB141P03_CDS_1224 | -
rxn02201_c0: 2-Amino-4-hydroxy-6-hydroxymethyl-7,8-dihydropteridine- | 2-Amino-4-hydroxy-6-hydroxymethyl-7-8-dihydropteridinediphosphate + ABEE => Dihydropteroate + PPi | cytosol_0 | 2.5.1.15 | AB141P03_CDS_1226 | -
rxn01257_c0: chorismate:L-glutamine aminotransferase | L-Glutamine + Chorismate <=> ADC + L-Glutamate | cytosol_0 | 2.6.1.85 | AB141P03_CDS_976 or AB141P03_CDS_976 | -

Genes: AB141P03_CDS_554, AB141P03_CDS_1226, AB141P03_CDS_1224, AB141P03_CDS_1225, AB141P03_CDS_976